Model Exported from COBRA Toolbox (jensenlab/BacterAI): Fatty acid biosynthesis
Organism: an organism or community that the file does not name
36 reactions and 13 genes.
The model file names no subsystems; reactions are grouped by the subsystem or pathway that their identifiers have in BiGG, VMH, KEGG or MetaCyc, so a group may be only a fragment of its pathway.

1. Acetyl-CoA:carbon-dioxide ligase (ADP-forming) (R00742), EC 6.4.1.2
   ATP + Acetyl-CoA + H2CO3 → ADP + Phosphate + H+ + Malonyl-CoA  (cytosol)
   Genes: SGO_1687 and SGO_1688 and SGO_1689 and SGO_1691

2. malonyl-ACP:[acyl-carrier-protein] transferase (R01626), EC 2.3.1.39
   Malonyl-CoA + Acyl-carrier protein → CoA + Malonyl-acyl-carrierprotein-  (cytosol)
   Genes: SGO_1694

3. Octanoyl-[acyl-carrier protein]:malonyl-[acyl-carrier-protein] (R04960), EC 2.3.1.179
   H+ + Malonyl-acyl-carrierprotein- + Octanoyl-ACP → CO2 + Acyl-carrier protein + 3-oxodecanoyl-acp  (cytosol)
   Genes: SGO_1692

4. (3R)-3-Hydroxydecanoyl-[acyl-carrier-protein]:NADP+ oxidoreductase (R04534), EC 1.1.1.100
   NADPH + H+ + 3-oxodecanoyl-acp → NADP + (R)-3-Hydroxydecanoyl-[acyl-carrier protein]  (cytosol)
   Genes: SGO_1473 or SGO_1693

5. (3R)-3-Hydroxybutanoyl-[acyl-carrier-protein] hydro-lyase (R04535), EC 4.2.1.59
   (R)-3-Hydroxydecanoyl-[acyl-carrier protein] → H2O + (2E)-Decenoyl-[acp]  (cytosol)
   Genes: SGO_1690

6. decenoyl-[acyl-carrier-protein] delta2-trans-delta3-cis-isomerase (R07639), EC 5.3.3.14
   (2E)-Decenoyl-[acp] ⇌ cis-3-Decenoyl-[acyl-carrier protein]  (cytosol)
   Genes: SGO_1700

7. Decanoyl-[acyl-carrier protein]:malonyl-CoA (R04961), EC 1.3.1.9
   NADH + H+ + (2E)-Decenoyl-[acp] → NAD + Decanoyl-ACP  (cytosol)
   Genes: SGO_1695

8. Decanoyl-[acyl-carrier protein]:malonyl-[acyl-carrier-protein] (R04963), EC 2.3.1.179
   H+ + Malonyl-acyl-carrierprotein- + Decanoyl-ACP → CO2 + Acyl-carrier protein + 3-oxododecanoyl-acp  (cytosol)
   Genes: SGO_1692

9. (3R)-3-Hydroxydodecanoyl-[acyl-carrier-protein]:NADP+ oxidoreductase (R04964), EC 1.1.1.100
   NADPH + H+ + 3-oxododecanoyl-acp → NADP + D-3-Hydroxydodecanoyl-[acp]  (cytosol)
   Genes: SGO_1473 or SGO_1693

10. (3R)-3-Hydroxybutanoyl-[acyl-carrier-protein] hydro-lyase (R04965), EC 4.2.1.59
   D-3-Hydroxydodecanoyl-[acp] → H2O + (2E)-Dodecenoyl-[acp]  (cytosol)
   Genes: SGO_1690

11. Dodecanoyl-[acyl-carrier protein]:malonyl-CoA (R04724), EC 1.3.1.9
   NADH + H+ + (2E)-Dodecenoyl-[acp] → NAD + Dodecanoyl-ACP  (cytosol)
   Genes: SGO_1695

12. dodecanoyl-[acyl-carrier-protein]:malonyl-[acyl-carrier-protein] (R04726), EC 2.3.1.179
   H+ + Malonyl-acyl-carrierprotein- + Dodecanoyl-ACP → CO2 + Acyl-carrier protein + 3-oxotetradecanoyl-acp  (cytosol)
   Genes: SGO_1692

13. (3R)-3-Hydroxytetradecanoyl-[acyl-carrier-protein]:NADP+ (R04566), EC 1.1.1.100
   NADPH + H+ + 3-oxotetradecanoyl-acp → NADP + (3R)-3-Hydroxytetradecanoyl-[acyl-carrier protein]  (cytosol)
   Genes: SGO_1473 or SGO_1693

14. (3R)-3-Hydroxypalmitoyl-[acyl-carrier-protein] hydro-lyase (R04568), EC 4.2.1.59
   (3R)-3-Hydroxytetradecanoyl-[acyl-carrier protein] → H2O + (2E)-Tetradecenoyl-[acp]  (cytosol)
   Genes: SGO_1690

15. Tetradecanoyl-[acyl-carrier protein]:malonyl-CoA (R04966), EC 1.3.1.9
   NADH + H+ + (2E)-Tetradecenoyl-[acp] → NAD + Myristoyl-ACP  (cytosol)
   Genes: SGO_1695

16. Tetradecanoyl-[acyl-carrier protein]:malonyl-[acyl-carrier-protein] (R04968), EC 2.3.1.179
   H+ + Malonyl-acyl-carrierprotein- + Myristoyl-ACP → CO2 + Acyl-carrier protein + 3-oxohexadecanoyl-acp  (cytosol)
   Genes: SGO_1692

17. (3R)-3-Hydroxypalmitoyl-[acyl-carrier-protein]:NADP+ oxidoreductase (R04543), EC 1.1.1.100
   NADPH + H+ + 3-oxohexadecanoyl-acp → NADP + R-3-hydroxypalmitoyl-acyl-carrierprotein-  (cytosol)
   Genes: SGO_1473 or SGO_1693

18. (3R)-3-Hydroxypalmitoyl-[acyl-carrier-protein] hydro-lyase (R04544), EC 4.2.1.59
   R-3-hydroxypalmitoyl-acyl-carrierprotein- → H2O + (2E)-Hexadecenoyl-[acp]  (cytosol)
   Genes: SGO_1690

19. Hexadecanoyl-[acyl-carrier protein]:malonyl-CoA (R04969), EC 1.3.1.9
   NADH + H+ + (2E)-Hexadecenoyl-[acp] → NAD + hexadecanoyl-acp  (cytosol)
   Genes: SGO_1695

20. 3oxoacyl-acp synthase (c18:0) (R07762), EC 2.3.1.179
   H+ + Malonyl-acyl-carrierprotein- + hexadecanoyl-acp → CO2 + Acyl-carrier protein + 3-Oxostearoyl-[acp]  (cytosol)
   Genes: SGO_1692

21. 3oxoacyl-acp reductase (c18:0) (R07763), EC 1.1.1.100
   NADPH + H+ + 3-Oxostearoyl-[acp] → NADP + 3-Hydroxystearoyl-[acp]  (cytosol)
   Genes: SGO_1473 or SGO_1693

22. 3hydroxyacyl-acp dehydratase (c18:0) (R07764), EC 4.2.1.59
   3-Hydroxystearoyl-[acp] → H2O + (2E)-Octadecenoyl-[acp]  (cytosol)
   Genes: SGO_1690

23. rxn07579 (R07765), EC 1.3.1.9
   NADH + H+ + (2E)-Octadecenoyl-[acp] → NAD + Stearoyl-[acyl-carrier protein]  (cytosol)
   Genes: SGO_1695

24. Dodecanoyl-[acyl-carrier-protein] hydrolase (R04014), EC 3.1.2.21
   H2O + Dodecanoyl-ACP → H+ + Acyl-carrier protein + Dodecanoate  (cytosol)
   Genes: SGO_1328

25. butyryl-[acyl-carrier protein]:malonyl-[acyl-carrier-protein] (R04952), EC 2.3.1.179
   H+ + Malonyl-acyl-carrierprotein- + Butyryl-ACP → CO2 + Acyl-carrier protein + 3-Oxohexanoyl-[acp]  (cytosol)
   Genes: SGO_1692

26. (3R)-3-Hydroxyhexanoyl-[acyl-carrier-protein]:NADP+ oxidoreductase (R04953), EC 1.1.1.100
   NADPH + H+ + 3-Oxohexanoyl-[acp] → NADP + D-3-Hydroxyhexanoyl-[acp]  (cytosol)
   Genes: SGO_1473 or SGO_1693

27. (3R)-3-Hydroxybutanoyl-[acyl-carrier-protein] hydro-lyase (R04954), EC 4.2.1.59
   D-3-Hydroxyhexanoyl-[acp] → H2O + (2E)-Hexenoyl-[acp]  (cytosol)
   Genes: SGO_1690

28. Hexanoyl-[acyl-carrier protein]:malonyl-CoA (R04955), EC 1.3.1.9
   NADH + H+ + (2E)-Hexenoyl-[acp] → NAD + Hexanoyl-ACP  (cytosol)
   Genes: SGO_1695

29. hexanoyl-[acyl-carrier protein]:malonyl-[acyl-carrier-protein] (R04957), EC 2.3.1.179
   H+ + Malonyl-acyl-carrierprotein- + Hexanoyl-ACP → CO2 + Acyl-carrier protein + 3-oxooctanoyl-acp  (cytosol)
   Genes: SGO_1692

30. (3R)-3-Hydroxyoctanoyl-[acyl-carrier-protein]:NADP+ oxidoreductase (R04536), EC 1.1.1.100
   NADPH + H+ + 3-oxooctanoyl-acp → NADP + (R)-3-Hydroxyoctanoyl-[acyl-carrier protein]  (cytosol)
   Genes: SGO_1473 or SGO_1693

31. (3R)-3-Hydroxybutanoyl-[acyl-carrier-protein] hydro-lyase (R04537), EC 4.2.1.59
   (R)-3-Hydroxyoctanoyl-[acyl-carrier protein] → H2O + (2E)-Octenoyl-[acp]  (cytosol)
   Genes: SGO_1690

32. Octanoyl-[acyl-carrier protein]:malonyl-CoA (R04958), EC 1.3.1.9
   NADH + H+ + (2E)-Octenoyl-[acp] → NAD + Octanoyl-ACP  (cytosol)
   Genes: SGO_1695

33. beta-ketoacyl-ACP synthase (2) (R10707), EC 2.3.1.180
   Acetyl-CoA + H+ + Malonyl-acyl-carrierprotein- → CoA + CO2 + Acetoacetyl-ACP  (cytosol)
   Genes: SGO_1698

34. (3R)-3-Hydroxybutanoyl-[acyl-carrier protein]:NADP+ oxidoreductase (R04533), EC 1.1.1.100
   NADPH + H+ + Acetoacetyl-ACP → NADP + (R)-3-Hydroxybutanoyl-[acyl-carrier protein]  (cytosol)
   Genes: SGO_1473 or SGO_1693

35. (3R)-3-Hydroxybutanoyl-[acyl-carrier-protein] hydro-lyase (R04428), EC 4.2.1.59
   (R)-3-Hydroxybutanoyl-[acyl-carrier protein] → H2O + But-2-enoyl-[acyl-carrier protein]  (cytosol)
   Genes: SGO_1690

36. Butyryl-[acyl-carrier protein]:malonyl-CoA (R04429), EC 1.3.1.9
   NADH + H+ + But-2-enoyl-[acyl-carrier protein] → NAD + Butyryl-ACP  (cytosol)
   Genes: SGO_1695

Genes: SGO_1687, SGO_1688, SGO_1689, SGO_1691, SGO_1473, SGO_1693, SGO_1692, SGO_1694, SGO_1328, SGO_1700, SGO_1698, SGO_1690, SGO_1695